One subsystem of target_model_Cluster29_nrps (kaist-sbml/gem), a genome-scale metabolic model of an organism or community that the file does not name: 232 reactions and 86 genes (part 1 of 3).

1. 3-oxoacyl-[acyl-carrier-protein] reductase (n-C4:0), EC 1.1.1.100
   H+ + Nicotinamide adenine dinucleotide phosphate - reduced + Acetoacetyl-ACP <=> (3R)-3-Hydroxyacyl-[acyl-carrier protein] + Nicotinamide adenine dinucleotide phosphate  (cytoplasm)
   Genes: SVEN_RS05880 or SVEN_RS07770 or SVEN_RS07105 or SVEN_RS04390 or SVEN_RS30945 or SVEN_RS29680 or SVEN_RS08140 or SVEN_RS07770 or SVEN_RS08135 or SVEN_RS07105 or SVEN_RS09815 or SVEN_RS04390 or SVEN_RS14785 or SVEN_RS30945 or SVEN_RS09090 or SVEN_RS10985 or SVEN_RS02390 or SVEN_RS29170 or SVEN_RS26830 or SVEN_RS30320 or SVEN_RS07245 or SVEN_RS29625 or SVEN_RS24335 or SVEN_RS20315 or SVEN_RS04390 or SVEN_RS10985 or SVEN_RS02390 or SVEN_RS30320

2. 3-oxoacyl-[acyl-carrier-protein] synthase (n-C5:0)
   H+ + Propionyl-ACP (n-C3:0ACP) + Malonyl-[acyl-carrier protein] => CO2 + acyl carrier protein + 3-Oxopentanoyl-[acyl-carrier protein]  (cytoplasm)
   Genes: SVEN_RS10855 or SVEN_RS30915 or SVEN_RS33660 or SVEN_RS30710 or SVEN_RS10855 or SVEN_RS33655 or SVEN_RS30915 or SVEN_RS29670 or SVEN_RS33660 or SVEN_RS29650 or SVEN_RS30710

3. 3-oxoacyl-[acyl-carrier-protein] reductase (n-C5:0)
   3-Oxopentanoyl-[acyl-carrier protein] + H+ + Nicotinamide adenine dinucleotide phosphate - reduced <=> (R)-3-Hydroxypentanoyl-[acyl-carrier protein] + Nicotinamide adenine dinucleotide phosphate  (cytoplasm)
   Genes: SVEN_RS05880 or SVEN_RS07770 or SVEN_RS07105 or SVEN_RS04390 or SVEN_RS30945 or SVEN_RS29680 or SVEN_RS08140 or SVEN_RS07770 or SVEN_RS08135 or SVEN_RS07105 or SVEN_RS09815 or SVEN_RS04390 or SVEN_RS14785 or SVEN_RS30945 or SVEN_RS09090 or SVEN_RS10985 or SVEN_RS02390 or SVEN_RS29170 or SVEN_RS26830 or SVEN_RS30320 or SVEN_RS07245 or SVEN_RS29625 or SVEN_RS24335 or SVEN_RS20315 or SVEN_RS04390 or SVEN_RS10985 or SVEN_RS02390 or SVEN_RS30320

4. 3-hydroxyacyl-[acyl-carrier-protein] dehydratase (n-C5:0)
   (R)-3-Hydroxypentanoyl-[acyl-carrier protein] => H2O + trans-pent-2-enoyl-[acyl-carrier protein]  (cytoplasm)

5. enoyl-[acyl-carrier-protein] reductase (NADH) (n-C5:0)
   Nicotinamide adenine dinucleotide - reduced + trans-pent-2-enoyl-[acyl-carrier protein] + H+ => Nicotinamide adenine dinucleotide + Pentanoyl-ACP (n-C5:0ACP)  (cytoplasm)
   Genes: SVEN_RS07100 or SVEN_RS30705

6. 3-oxoacyl-[acyl-carrier-protein] synthase (n-C7:0)
   H+ + Pentanoyl-ACP (n-C5:0ACP) + Malonyl-[acyl-carrier protein] => acyl carrier protein + 3-Oxoheptanoyl-[acyl-carrier protein] + CO2  (cytoplasm)
   Genes: SVEN_RS10855 or SVEN_RS30915 or SVEN_RS33660 or SVEN_RS30710 or SVEN_RS10855 or SVEN_RS33655 or SVEN_RS30915 or SVEN_RS29670 or SVEN_RS33660 or SVEN_RS29650 or SVEN_RS30710

7. 3-oxoacyl-[acyl-carrier-protein] reductase (n-C7:0)
   3-Oxoheptanoyl-[acyl-carrier protein] + Nicotinamide adenine dinucleotide phosphate - reduced + H+ <=> Nicotinamide adenine dinucleotide phosphate + (R)-3-Hydroxyheptanoyl-[acyl-carrier protein]  (cytoplasm)
   Genes: SVEN_RS05880 or SVEN_RS07770 or SVEN_RS07105 or SVEN_RS04390 or SVEN_RS30945 or SVEN_RS29680 or SVEN_RS08140 or SVEN_RS07770 or SVEN_RS08135 or SVEN_RS07105 or SVEN_RS09815 or SVEN_RS04390 or SVEN_RS14785 or SVEN_RS30945 or SVEN_RS09090 or SVEN_RS10985 or SVEN_RS02390 or SVEN_RS29170 or SVEN_RS26830 or SVEN_RS30320 or SVEN_RS07245 or SVEN_RS29625 or SVEN_RS24335 or SVEN_RS20315 or SVEN_RS04390 or SVEN_RS10985 or SVEN_RS02390 or SVEN_RS30320

8. 3-hydroxyacyl-[acyl-carrier-protein] dehydratase (n-C7:0)
   (R)-3-Hydroxyheptanoyl-[acyl-carrier protein] => trans-hep-2-enoyl-[acyl-carrier protein] + H2O  (cytoplasm)

9. enoyl-[acyl-carrier-protein] reductase (NADH) (n-C7:0)
   Nicotinamide adenine dinucleotide - reduced + trans-hep-2-enoyl-[acyl-carrier protein] + H+ => Heptanoyl-ACP (n-C7:0ACP) + Nicotinamide adenine dinucleotide  (cytoplasm)
   Genes: SVEN_RS07100 or SVEN_RS30705

10. 3-oxoacyl-[acyl-carrier-protein] synthase (n-C9:0)
   H+ + Heptanoyl-ACP (n-C7:0ACP) + Malonyl-[acyl-carrier protein] => acyl carrier protein + CO2 + 3-Oxononanoyl-[acyl-carrier protein]  (cytoplasm)
   Genes: SVEN_RS10855 or SVEN_RS30915 or SVEN_RS33660 or SVEN_RS30710 or SVEN_RS10855 or SVEN_RS33655 or SVEN_RS30915 or SVEN_RS29670 or SVEN_RS33660 or SVEN_RS29650 or SVEN_RS30710

11. 3-oxoacyl-[acyl-carrier-protein] reductase (n-C9:0)
   3-Oxononanoyl-[acyl-carrier protein] + H+ + Nicotinamide adenine dinucleotide phosphate - reduced <=> (R)-3-Hydroxynonanoyl-[acyl-carrier protein] + Nicotinamide adenine dinucleotide phosphate  (cytoplasm)
   Genes: SVEN_RS05880 or SVEN_RS07770 or SVEN_RS07105 or SVEN_RS04390 or SVEN_RS30945 or SVEN_RS29680 or SVEN_RS08140 or SVEN_RS07770 or SVEN_RS08135 or SVEN_RS07105 or SVEN_RS09815 or SVEN_RS04390 or SVEN_RS14785 or SVEN_RS30945 or SVEN_RS09090 or SVEN_RS10985 or SVEN_RS02390 or SVEN_RS29170 or SVEN_RS26830 or SVEN_RS30320 or SVEN_RS07245 or SVEN_RS29625 or SVEN_RS24335 or SVEN_RS20315 or SVEN_RS04390 or SVEN_RS10985 or SVEN_RS02390 or SVEN_RS30320

12. 3-hydroxyacyl-[acyl-carrier-protein] dehydratase (n-C9:0)
   (R)-3-Hydroxynonanoyl-[acyl-carrier protein] => H2O + trans-non-2-enoyl-[acyl-carrier protein]  (cytoplasm)

13. enoyl-[acyl-carrier-protein] reductase (NADH) (n-C9:0)
   Nicotinamide adenine dinucleotide - reduced + H+ + trans-non-2-enoyl-[acyl-carrier protein] => Nicotinamide adenine dinucleotide + Nonanoyl-ACP (n-C9:0ACP)  (cytoplasm)
   Genes: SVEN_RS07100 or SVEN_RS30705

14. 3-oxoacyl-[acyl-carrier-protein] synthase (n-C11:0)
   Nonanoyl-ACP (n-C9:0ACP) + H+ + Malonyl-[acyl-carrier protein] => 3-Oxoundecanoyl-[acyl-carrier protein] + acyl carrier protein + CO2  (cytoplasm)
   Genes: SVEN_RS10855 or SVEN_RS30915 or SVEN_RS33660 or SVEN_RS30710 or SVEN_RS10855 or SVEN_RS33655 or SVEN_RS30915 or SVEN_RS29670 or SVEN_RS33660 or SVEN_RS29650 or SVEN_RS30710

15. 3-oxoacyl-[acyl-carrier-protein] reductase (n-C11:0)
   H+ + Nicotinamide adenine dinucleotide phosphate - reduced + 3-Oxoundecanoyl-[acyl-carrier protein] <=> (R)-3-Hydroxyundecanoyl-[acyl-carrier protein] + Nicotinamide adenine dinucleotide phosphate  (cytoplasm)
   Genes: SVEN_RS05880 or SVEN_RS07770 or SVEN_RS07105 or SVEN_RS04390 or SVEN_RS30945 or SVEN_RS29680 or SVEN_RS08140 or SVEN_RS07770 or SVEN_RS08135 or SVEN_RS07105 or SVEN_RS09815 or SVEN_RS04390 or SVEN_RS14785 or SVEN_RS30945 or SVEN_RS09090 or SVEN_RS10985 or SVEN_RS02390 or SVEN_RS29170 or SVEN_RS26830 or SVEN_RS30320 or SVEN_RS07245 or SVEN_RS29625 or SVEN_RS24335 or SVEN_RS20315 or SVEN_RS04390 or SVEN_RS10985 or SVEN_RS02390 or SVEN_RS30320

16. 3-hydroxyacyl-[acyl-carrier-protein] dehydratase (n-C11:0)
   (R)-3-Hydroxyundecanoyl-[acyl-carrier protein] => trans-undec-2-enoyl-[acyl-carrier protein] + H2O  (cytoplasm)

17. enoyl-[acyl-carrier-protein] reductase (NADH) (n-C11:0)
   H+ + trans-undec-2-enoyl-[acyl-carrier protein] + Nicotinamide adenine dinucleotide - reduced => Undecanoyl-ACP (n-C11:0ACP) + Nicotinamide adenine dinucleotide  (cytoplasm)
   Genes: SVEN_RS07100 or SVEN_RS30705

18. 3-oxoacyl-[acyl-carrier-protein] synthase (n-C13:0)
   H+ + Undecanoyl-ACP (n-C11:0ACP) + Malonyl-[acyl-carrier protein] => 3-Oxotridecanoyl-[acyl-carrier protein] + acyl carrier protein + CO2  (cytoplasm)
   Genes: SVEN_RS10855 or SVEN_RS30915 or SVEN_RS33660 or SVEN_RS30710 or SVEN_RS10855 or SVEN_RS33655 or SVEN_RS30915 or SVEN_RS29670 or SVEN_RS33660 or SVEN_RS29650 or SVEN_RS30710

19. 3-oxoacyl-[acyl-carrier-protein] reductase (n-C13:0)
   3-Oxotridecanoyl-[acyl-carrier protein] + H+ + Nicotinamide adenine dinucleotide phosphate - reduced <=> Nicotinamide adenine dinucleotide phosphate + (R)-3-Hydroxytridecanoyl-[acyl-carrier protein]  (cytoplasm)
   Genes: SVEN_RS05880 or SVEN_RS07770 or SVEN_RS07105 or SVEN_RS04390 or SVEN_RS30945 or SVEN_RS29680 or SVEN_RS08140 or SVEN_RS07770 or SVEN_RS08135 or SVEN_RS07105 or SVEN_RS09815 or SVEN_RS04390 or SVEN_RS14785 or SVEN_RS30945 or SVEN_RS09090 or SVEN_RS10985 or SVEN_RS02390 or SVEN_RS29170 or SVEN_RS26830 or SVEN_RS30320 or SVEN_RS07245 or SVEN_RS29625 or SVEN_RS24335 or SVEN_RS20315 or SVEN_RS04390 or SVEN_RS10985 or SVEN_RS02390 or SVEN_RS30320

20. 3-hydroxyacyl-[acyl-carrier-protein] dehydratase (n-C13:0)
   (R)-3-Hydroxytridecanoyl-[acyl-carrier protein] => H2O + trans-tridec-2-enoyl-[acyl-carrier protein]  (cytoplasm)

21. enoyl-[acyl-carrier-protein] reductase (NADH) (n-C13:0)
   Nicotinamide adenine dinucleotide - reduced + H+ + trans-tridec-2-enoyl-[acyl-carrier protein] => Tridecanoyl-ACP (n-C13:0ACP) + Nicotinamide adenine dinucleotide  (cytoplasm)
   Genes: SVEN_RS07100 or SVEN_RS30705

22. 3-oxoacyl-[acyl-carrier-protein] synthase (n-C15:0)
   H+ + Tridecanoyl-ACP (n-C13:0ACP) + Malonyl-[acyl-carrier protein] => 3-Oxopentadecanoyl-[acyl-carrier protein] + CO2 + acyl carrier protein  (cytoplasm)
   Genes: SVEN_RS10855 or SVEN_RS30915 or SVEN_RS33660 or SVEN_RS30710 or SVEN_RS10855 or SVEN_RS33655 or SVEN_RS30915 or SVEN_RS29670 or SVEN_RS33660 or SVEN_RS29650 or SVEN_RS30710

23. 3-oxoacyl-[acyl-carrier-protein] reductase (n-C15:0)
   3-Oxopentadecanoyl-[acyl-carrier protein] + H+ + Nicotinamide adenine dinucleotide phosphate - reduced <=> Nicotinamide adenine dinucleotide phosphate + (R)-3-Hydroxypentadecanoyl-[acyl-carrier protein]  (cytoplasm)
   Genes: SVEN_RS05880 or SVEN_RS07770 or SVEN_RS07105 or SVEN_RS04390 or SVEN_RS30945 or SVEN_RS29680 or SVEN_RS08140 or SVEN_RS07770 or SVEN_RS08135 or SVEN_RS07105 or SVEN_RS09815 or SVEN_RS04390 or SVEN_RS14785 or SVEN_RS30945 or SVEN_RS09090 or SVEN_RS10985 or SVEN_RS02390 or SVEN_RS29170 or SVEN_RS26830 or SVEN_RS30320 or SVEN_RS07245 or SVEN_RS29625 or SVEN_RS24335 or SVEN_RS20315 or SVEN_RS04390 or SVEN_RS10985 or SVEN_RS02390 or SVEN_RS30320

24. 3-hydroxyacyl-[acyl-carrier-protein] dehydratase (n-C15:0)
   (R)-3-Hydroxypentadecanoyl-[acyl-carrier protein] => trans-pentadec-2-enoyl-[acyl-carrier protein] + H2O  (cytoplasm)

25. enoyl-[acyl-carrier-protein] reductase (NADH) (n-C15:0)
   Nicotinamide adenine dinucleotide - reduced + H+ + trans-pentadec-2-enoyl-[acyl-carrier protein] => Nicotinamide adenine dinucleotide + Pentadecanoyl-ACP (n-C15:0ACP)  (cytoplasm)
   Genes: SVEN_RS07100 or SVEN_RS30705

26. 3-oxoacyl-[acyl-carrier-protein] synthase (n-C17:0)
   H+ + Pentadecanoyl-ACP (n-C15:0ACP) + Malonyl-[acyl-carrier protein] => 3-Oxoheptadecanoyl-[acyl-carrier protein] + CO2 + acyl carrier protein  (cytoplasm)
   Genes: SVEN_RS10855 or SVEN_RS30915 or SVEN_RS33660 or SVEN_RS30710 or SVEN_RS10855 or SVEN_RS33655 or SVEN_RS30915 or SVEN_RS29670 or SVEN_RS33660 or SVEN_RS29650 or SVEN_RS30710

27. 3-oxoacyl-[acyl-carrier-protein] reductase (n-C17:0)
   H+ + 3-Oxoheptadecanoyl-[acyl-carrier protein] + Nicotinamide adenine dinucleotide phosphate - reduced <=> (R)-3-Hydroxyheptadecanoyl-[acyl-carrier protein] + Nicotinamide adenine dinucleotide phosphate  (cytoplasm)
   Genes: SVEN_RS05880 or SVEN_RS07770 or SVEN_RS07105 or SVEN_RS04390 or SVEN_RS30945 or SVEN_RS29680 or SVEN_RS08140 or SVEN_RS07770 or SVEN_RS08135 or SVEN_RS07105 or SVEN_RS09815 or SVEN_RS04390 or SVEN_RS14785 or SVEN_RS30945 or SVEN_RS09090 or SVEN_RS10985 or SVEN_RS02390 or SVEN_RS29170 or SVEN_RS26830 or SVEN_RS30320 or SVEN_RS07245 or SVEN_RS29625 or SVEN_RS24335 or SVEN_RS20315 or SVEN_RS04390 or SVEN_RS10985 or SVEN_RS02390 or SVEN_RS30320

28. enoyl-[acyl-carrier-protein] reductase (NADPH) (n-C15:0)
   trans-pentadec-2-enoyl-[acyl-carrier protein] + H+ + Nicotinamide adenine dinucleotide phosphate - reduced => Nicotinamide adenine dinucleotide phosphate + Pentadecanoyl-ACP (n-C15:0ACP)  (cytoplasm)
   Genes: SVEN_RS07100 or SVEN_RS30705

29. enoyl-[acyl-carrier-protein] reductase (NADPH) (n-C13:0)
   trans-tridec-2-enoyl-[acyl-carrier protein] + Nicotinamide adenine dinucleotide phosphate - reduced + H+ => Nicotinamide adenine dinucleotide phosphate + Tridecanoyl-ACP (n-C13:0ACP)  (cytoplasm)
   Genes: SVEN_RS07100 or SVEN_RS30705

30. enoyl-[acyl-carrier-protein] reductase (NADPH) (n-C11:0)
   H+ + Nicotinamide adenine dinucleotide phosphate - reduced + trans-undec-2-enoyl-[acyl-carrier protein] => Undecanoyl-ACP (n-C11:0ACP) + Nicotinamide adenine dinucleotide phosphate  (cytoplasm)
   Genes: SVEN_RS07100 or SVEN_RS30705

31. enoyl-[acyl-carrier-protein] reductase (NADPH) (n-C9:0)
   trans-non-2-enoyl-[acyl-carrier protein] + H+ + Nicotinamide adenine dinucleotide phosphate - reduced => Nicotinamide adenine dinucleotide phosphate + Nonanoyl-ACP (n-C9:0ACP)  (cytoplasm)
   Genes: SVEN_RS07100 or SVEN_RS30705

32. enoyl-[acyl-carrier-protein] reductase (NADPH) (n-C7:0)
   H+ + Nicotinamide adenine dinucleotide phosphate - reduced + trans-hep-2-enoyl-[acyl-carrier protein] => Nicotinamide adenine dinucleotide phosphate + Heptanoyl-ACP (n-C7:0ACP)  (cytoplasm)
   Genes: SVEN_RS07100 or SVEN_RS30705

33. enoyl-[acyl-carrier-protein] reductase (NADPH) (n-C5:0)
   trans-pent-2-enoyl-[acyl-carrier protein] + H+ + Nicotinamide adenine dinucleotide phosphate - reduced => Nicotinamide adenine dinucleotide phosphate + Pentanoyl-ACP (n-C5:0ACP)  (cytoplasm)
   Genes: SVEN_RS07100 or SVEN_RS30705

34. 3-oxoacyl-[acyl-carrier-protein] synthase (ante-iso-C7:0)
   Ante-isovaleryl-ACP (ante-iso-C5:0ACP) + H+ + Malonyl-[acyl-carrier protein] => acyl carrier protein + 3-Oxoante-isoheptanoyl-[acyl-carrier protein] + CO2  (cytoplasm)
   Genes: SVEN_RS10855 or SVEN_RS30915 or SVEN_RS33660 or SVEN_RS30710 or SVEN_RS10855 or SVEN_RS33655 or SVEN_RS30915 or SVEN_RS29670 or SVEN_RS33660 or SVEN_RS29650 or SVEN_RS30710

35. 3-oxoacyl-[acyl-carrier-protein] reductase (ante-iso-C7:0)
   H+ + Nicotinamide adenine dinucleotide phosphate - reduced + 3-Oxoante-isoheptanoyl-[acyl-carrier protein] <=> (R)-3-Hydroxyante-isoheptanoyl-[acyl-carrier protein] + Nicotinamide adenine dinucleotide phosphate  (cytoplasm)
   Genes: SVEN_RS05880 or SVEN_RS07770 or SVEN_RS07105 or SVEN_RS04390 or SVEN_RS30945 or SVEN_RS29680 or SVEN_RS08140 or SVEN_RS07770 or SVEN_RS08135 or SVEN_RS07105 or SVEN_RS09815 or SVEN_RS04390 or SVEN_RS14785 or SVEN_RS30945 or SVEN_RS09090 or SVEN_RS10985 or SVEN_RS02390 or SVEN_RS29170 or SVEN_RS26830 or SVEN_RS30320 or SVEN_RS07245 or SVEN_RS29625 or SVEN_RS24335 or SVEN_RS20315 or SVEN_RS04390 or SVEN_RS10985 or SVEN_RS02390 or SVEN_RS30320

36. 3-hydroxyacyl-[acyl-carrier-protein] dehydratase (ante-iso-C7:0)
   (R)-3-Hydroxyante-isoheptanoyl-[acyl-carrier protein] => trans-ante-isohep-2-enoyl-[acyl-carrier protein] + H2O  (cytoplasm)

37. enoyl-[acyl-carrier-protein] reductase (NADH) (ante-iso-C7:0)
   Nicotinamide adenine dinucleotide - reduced + H+ + trans-ante-isohep-2-enoyl-[acyl-carrier protein] => Nicotinamide adenine dinucleotide + Ante-isoheptanoyl-ACP (ante-iso-C7:0ACP)  (cytoplasm)
   Genes: SVEN_RS07100 or SVEN_RS30705

38. 3-oxoacyl-[acyl-carrier-protein] synthase (ante-iso-C9:0)
   H+ + Malonyl-[acyl-carrier protein] + Ante-isoheptanoyl-ACP (ante-iso-C7:0ACP) => 3-Oxoante-isononanoyl-[acyl-carrier protein] + CO2 + acyl carrier protein  (cytoplasm)
   Genes: SVEN_RS10855 or SVEN_RS30915 or SVEN_RS33660 or SVEN_RS30710 or SVEN_RS10855 or SVEN_RS33655 or SVEN_RS30915 or SVEN_RS29670 or SVEN_RS33660 or SVEN_RS29650 or SVEN_RS30710

39. 3-oxoacyl-[acyl-carrier-protein] reductase (ante-iso-C9:0)
   H+ + Nicotinamide adenine dinucleotide phosphate - reduced + 3-Oxoante-isononanoyl-[acyl-carrier protein] <=> Nicotinamide adenine dinucleotide phosphate + (R)-3-Hydroxyante-isononanoyl-[acyl-carrier protein]  (cytoplasm)
   Genes: SVEN_RS05880 or SVEN_RS07770 or SVEN_RS07105 or SVEN_RS04390 or SVEN_RS30945 or SVEN_RS29680 or SVEN_RS08140 or SVEN_RS07770 or SVEN_RS08135 or SVEN_RS07105 or SVEN_RS09815 or SVEN_RS04390 or SVEN_RS14785 or SVEN_RS30945 or SVEN_RS09090 or SVEN_RS10985 or SVEN_RS02390 or SVEN_RS29170 or SVEN_RS26830 or SVEN_RS30320 or SVEN_RS07245 or SVEN_RS29625 or SVEN_RS24335 or SVEN_RS20315 or SVEN_RS04390 or SVEN_RS10985 or SVEN_RS02390 or SVEN_RS30320

40. 3-hydroxyacyl-[acyl-carrier-protein] dehydratase (ante-iso-C9:0)
   (R)-3-Hydroxyante-isononanoyl-[acyl-carrier protein] => trans-ante-isonon-2-enoyl-[acyl-carrier protein] + H2O  (cytoplasm)

41. enoyl-[acyl-carrier-protein] reductase (NADH) (ante-iso-C9:0)
   trans-ante-isonon-2-enoyl-[acyl-carrier protein] + H+ + Nicotinamide adenine dinucleotide - reduced => Ante-isononanoyl-ACP (ante-iso-C9:0ACP) + Nicotinamide adenine dinucleotide  (cytoplasm)
   Genes: SVEN_RS07100 or SVEN_RS30705

42. 3-oxoacyl-[acyl-carrier-protein] synthase (ante-iso-C11:0)
   H+ + Ante-isononanoyl-ACP (ante-iso-C9:0ACP) + Malonyl-[acyl-carrier protein] => 3-Oxoante-isoundecanoyl-[acyl-carrier protein] + acyl carrier protein + CO2  (cytoplasm)
   Genes: SVEN_RS10855 or SVEN_RS30915 or SVEN_RS33660 or SVEN_RS30710 or SVEN_RS10855 or SVEN_RS33655 or SVEN_RS30915 or SVEN_RS29670 or SVEN_RS33660 or SVEN_RS29650 or SVEN_RS30710

43. 3-oxoacyl-[acyl-carrier-protein] reductase (ante-iso-C11:0)
   H+ + 3-Oxoante-isoundecanoyl-[acyl-carrier protein] + Nicotinamide adenine dinucleotide phosphate - reduced <=> (R)-3-Hydroxyante-isoundecanoyl-[acyl-carrier protein] + Nicotinamide adenine dinucleotide phosphate  (cytoplasm)
   Genes: SVEN_RS05880 or SVEN_RS07770 or SVEN_RS07105 or SVEN_RS04390 or SVEN_RS30945 or SVEN_RS29680 or SVEN_RS08140 or SVEN_RS07770 or SVEN_RS08135 or SVEN_RS07105 or SVEN_RS09815 or SVEN_RS04390 or SVEN_RS14785 or SVEN_RS30945 or SVEN_RS09090 or SVEN_RS10985 or SVEN_RS02390 or SVEN_RS29170 or SVEN_RS26830 or SVEN_RS30320 or SVEN_RS07245 or SVEN_RS29625 or SVEN_RS24335 or SVEN_RS20315 or SVEN_RS04390 or SVEN_RS10985 or SVEN_RS02390 or SVEN_RS30320

44. 3-hydroxyacyl-[acyl-carrier-protein] dehydratase (ante-iso-C11:0)
   (R)-3-Hydroxyante-isoundecanoyl-[acyl-carrier protein] => H2O + trans-ante-isoundec-2-enoyl-[acyl-carrier protein]  (cytoplasm)

45. enoyl-[acyl-carrier-protein] reductase (NADH) (ante-iso-C11:0)
   Nicotinamide adenine dinucleotide - reduced + H+ + trans-ante-isoundec-2-enoyl-[acyl-carrier protein] => Nicotinamide adenine dinucleotide + Ante-isoundecanoyl-ACP (ante-iso-C11:0ACP)  (cytoplasm)
   Genes: SVEN_RS07100 or SVEN_RS30705

46. 3-oxoacyl-[acyl-carrier-protein] synthase (ante-iso-C13:0)
   H+ + Malonyl-[acyl-carrier protein] + Ante-isoundecanoyl-ACP (ante-iso-C11:0ACP) => 3-Oxoante-isotridecanoyl-[acyl-carrier protein] + acyl carrier protein + CO2  (cytoplasm)
   Genes: SVEN_RS10855 or SVEN_RS30915 or SVEN_RS33660 or SVEN_RS30710 or SVEN_RS10855 or SVEN_RS33655 or SVEN_RS30915 or SVEN_RS29670 or SVEN_RS33660 or SVEN_RS29650 or SVEN_RS30710

47. 3-oxoacyl-[acyl-carrier-protein] reductase (ante-iso-C13:0)
   3-Oxoante-isotridecanoyl-[acyl-carrier protein] + Nicotinamide adenine dinucleotide phosphate - reduced + H+ <=> (R)-3-Hydroxyante-isotridecanoyl-[acyl-carrier protein] + Nicotinamide adenine dinucleotide phosphate  (cytoplasm)
   Genes: SVEN_RS05880 or SVEN_RS07770 or SVEN_RS07105 or SVEN_RS04390 or SVEN_RS30945 or SVEN_RS29680 or SVEN_RS08140 or SVEN_RS07770 or SVEN_RS08135 or SVEN_RS07105 or SVEN_RS09815 or SVEN_RS04390 or SVEN_RS14785 or SVEN_RS30945 or SVEN_RS09090 or SVEN_RS10985 or SVEN_RS02390 or SVEN_RS29170 or SVEN_RS26830 or SVEN_RS30320 or SVEN_RS07245 or SVEN_RS29625 or SVEN_RS24335 or SVEN_RS20315 or SVEN_RS04390 or SVEN_RS10985 or SVEN_RS02390 or SVEN_RS30320

48. 3-hydroxyacyl-[acyl-carrier-protein] dehydratase (ante-iso-C13:0)
   (R)-3-Hydroxyante-isotridecanoyl-[acyl-carrier protein] => H2O + trans-ante-isotridec-2-enoyl-[acyl-carrier protein]  (cytoplasm)

49. enoyl-[acyl-carrier-protein] reductase (NADH) (ante-iso-C13:0)
   Nicotinamide adenine dinucleotide - reduced + trans-ante-isotridec-2-enoyl-[acyl-carrier protein] + H+ => Nicotinamide adenine dinucleotide + Ante-isotridecanoyl-ACP (ante-iso-C13:0ACP)  (cytoplasm)
   Genes: SVEN_RS07100 or SVEN_RS30705

50. 3-oxoacyl-[acyl-carrier-protein] synthase (ante-iso-C15:0)
   Ante-isotridecanoyl-ACP (ante-iso-C13:0ACP) + H+ + Malonyl-[acyl-carrier protein] => acyl carrier protein + CO2 + 3-Oxoante-isopentadecanoyl-[acyl-carrier protein]  (cytoplasm)
   Genes: SVEN_RS10855 or SVEN_RS30915 or SVEN_RS33660 or SVEN_RS30710 or SVEN_RS10855 or SVEN_RS33655 or SVEN_RS30915 or SVEN_RS29670 or SVEN_RS33660 or SVEN_RS29650 or SVEN_RS30710

51. 3-oxoacyl-[acyl-carrier-protein] reductase (ante-iso-C15:0)
   H+ + Nicotinamide adenine dinucleotide phosphate - reduced + 3-Oxoante-isopentadecanoyl-[acyl-carrier protein] <=> (R)-3-Hydroxyante-isopentadecanoyl-[acyl-carrier protein] + Nicotinamide adenine dinucleotide phosphate  (cytoplasm)
   Genes: SVEN_RS05880 or SVEN_RS07770 or SVEN_RS07105 or SVEN_RS04390 or SVEN_RS30945 or SVEN_RS29680 or SVEN_RS08140 or SVEN_RS07770 or SVEN_RS08135 or SVEN_RS07105 or SVEN_RS09815 or SVEN_RS04390 or SVEN_RS14785 or SVEN_RS30945 or SVEN_RS09090 or SVEN_RS10985 or SVEN_RS02390 or SVEN_RS29170 or SVEN_RS26830 or SVEN_RS30320 or SVEN_RS07245 or SVEN_RS29625 or SVEN_RS24335 or SVEN_RS20315 or SVEN_RS04390 or SVEN_RS10985 or SVEN_RS02390 or SVEN_RS30320

52. 3-hydroxyacyl-[acyl-carrier-protein] dehydratase (ante-iso-C15:0)
   (R)-3-Hydroxyante-isopentadecanoyl-[acyl-carrier protein] => trans-ante-isopentadec-2-enoyl-[acyl-carrier protein] + H2O  (cytoplasm)

53. enoyl-[acyl-carrier-protein] reductase (NADH) (ante-iso-C15:0)
   Nicotinamide adenine dinucleotide - reduced + H+ + trans-ante-isopentadec-2-enoyl-[acyl-carrier protein] => Nicotinamide adenine dinucleotide + Ante-isopentadecanoyl-ACP (ante-iso-C15:0ACP)  (cytoplasm)
   Genes: SVEN_RS07100 or SVEN_RS30705

54. 3-oxoacyl-[acyl-carrier-protein] synthase (ante-iso-C17:0)
   H+ + Ante-isopentadecanoyl-ACP (ante-iso-C15:0ACP) + Malonyl-[acyl-carrier protein] => 3-Oxoante-isoheptadecanoyl-[acyl-carrier protein] + CO2 + acyl carrier protein  (cytoplasm)
   Genes: SVEN_RS10855 or SVEN_RS30915 or SVEN_RS33660 or SVEN_RS30710 or SVEN_RS10855 or SVEN_RS33655 or SVEN_RS30915 or SVEN_RS29670 or SVEN_RS33660 or SVEN_RS29650 or SVEN_RS30710

55. 3-oxoacyl-[acyl-carrier-protein] reductase (ante-iso-C17:0)
   3-Oxoante-isoheptadecanoyl-[acyl-carrier protein] + H+ + Nicotinamide adenine dinucleotide phosphate - reduced <=> Nicotinamide adenine dinucleotide phosphate + (R)-3-Hydroxyante-isoheptadecanoyl-[acyl-carrier protein]  (cytoplasm)
   Genes: SVEN_RS05880 or SVEN_RS07770 or SVEN_RS07105 or SVEN_RS04390 or SVEN_RS30945 or SVEN_RS29680 or SVEN_RS08140 or SVEN_RS07770 or SVEN_RS08135 or SVEN_RS07105 or SVEN_RS09815 or SVEN_RS04390 or SVEN_RS14785 or SVEN_RS30945 or SVEN_RS09090 or SVEN_RS10985 or SVEN_RS02390 or SVEN_RS29170 or SVEN_RS26830 or SVEN_RS30320 or SVEN_RS07245 or SVEN_RS29625 or SVEN_RS24335 or SVEN_RS20315 or SVEN_RS04390 or SVEN_RS10985 or SVEN_RS02390 or SVEN_RS30320

56. 3-hydroxyacyl-[acyl-carrier-protein] dehydratase (ante-iso-C17:0)
   (R)-3-Hydroxyante-isoheptadecanoyl-[acyl-carrier protein] => trans-ante-isoheptadec-2-enoyl-[acyl-carrier protein] + H2O  (cytoplasm)

57. enoyl-[acyl-carrier-protein] reductase (NADH) (ante-iso-C17:0)
   Nicotinamide adenine dinucleotide - reduced + H+ + trans-ante-isoheptadec-2-enoyl-[acyl-carrier protein] => Nicotinamide adenine dinucleotide + Ante-isoheptadecanoyl-ACP (ante-iso-C17:0ACP)  (cytoplasm)
   Genes: SVEN_RS07100 or SVEN_RS30705

58. enoyl-[acyl-carrier-protein] reductase (NADPH) (ante-iso-C17:0)
   trans-ante-isoheptadec-2-enoyl-[acyl-carrier protein] + Nicotinamide adenine dinucleotide phosphate - reduced + H+ => Ante-isoheptadecanoyl-ACP (ante-iso-C17:0ACP) + Nicotinamide adenine dinucleotide phosphate  (cytoplasm)
   Genes: SVEN_RS07100 or SVEN_RS30705

59. enoyl-[acyl-carrier-protein] reductase (NADPH) (ante-iso-C15:0)
   trans-ante-isopentadec-2-enoyl-[acyl-carrier protein] + Nicotinamide adenine dinucleotide phosphate - reduced + H+ => Nicotinamide adenine dinucleotide phosphate + Ante-isopentadecanoyl-ACP (ante-iso-C15:0ACP)  (cytoplasm)
   Genes: SVEN_RS07100 or SVEN_RS30705

60. enoyl-[acyl-carrier-protein] reductase (NADPH) (ante-iso-C13:0)
   trans-ante-isotridec-2-enoyl-[acyl-carrier protein] + Nicotinamide adenine dinucleotide phosphate - reduced + H+ => Nicotinamide adenine dinucleotide phosphate + Ante-isotridecanoyl-ACP (ante-iso-C13:0ACP)  (cytoplasm)
   Genes: SVEN_RS07100 or SVEN_RS30705

61. enoyl-[acyl-carrier-protein] reductase (NADPH) (ante-iso-C11:0)
   H+ + Nicotinamide adenine dinucleotide phosphate - reduced + trans-ante-isoundec-2-enoyl-[acyl-carrier protein] => Nicotinamide adenine dinucleotide phosphate + Ante-isoundecanoyl-ACP (ante-iso-C11:0ACP)  (cytoplasm)
   Genes: SVEN_RS07100 or SVEN_RS30705

62. enoyl-[acyl-carrier-protein] reductase (NADPH) (ante-iso-C9:0)
   trans-ante-isonon-2-enoyl-[acyl-carrier protein] + H+ + Nicotinamide adenine dinucleotide phosphate - reduced => Nicotinamide adenine dinucleotide phosphate + Ante-isononanoyl-ACP (ante-iso-C9:0ACP)  (cytoplasm)
   Genes: SVEN_RS07100 or SVEN_RS30705

63. enoyl-[acyl-carrier-protein] reductase (NADPH) (ante-iso-C7:0)
   H+ + trans-ante-isohep-2-enoyl-[acyl-carrier protein] + Nicotinamide adenine dinucleotide phosphate - reduced => Ante-isoheptanoyl-ACP (ante-iso-C7:0ACP) + Nicotinamide adenine dinucleotide phosphate  (cytoplasm)
   Genes: SVEN_RS07100 or SVEN_RS30705

64. 3-oxoacyl-[acyl-carrier-protein] synthase (iso-C6:0)
   Isobutyryl-ACP (iso-C4:0ACP) + H+ + Malonyl-[acyl-carrier protein] => 3-Oxoisohexanoyl-[acyl-carrier protein] + CO2 + acyl carrier protein  (cytoplasm)
   Genes: SVEN_RS10855 or SVEN_RS30915 or SVEN_RS33660 or SVEN_RS30710 or SVEN_RS10855 or SVEN_RS33655 or SVEN_RS30915 or SVEN_RS29670 or SVEN_RS33660 or SVEN_RS29650 or SVEN_RS30710

65. 3-oxoacyl-[acyl-carrier-protein] reductase (iso-C6:0)
   3-Oxoisohexanoyl-[acyl-carrier protein] + Nicotinamide adenine dinucleotide phosphate - reduced + H+ <=> (R)-3-Hydroxyisohexanoyl-[acyl-carrier protein] + Nicotinamide adenine dinucleotide phosphate  (cytoplasm)
   Genes: SVEN_RS05880 or SVEN_RS07770 or SVEN_RS07105 or SVEN_RS04390 or SVEN_RS30945 or SVEN_RS29680 or SVEN_RS08140 or SVEN_RS07770 or SVEN_RS08135 or SVEN_RS07105 or SVEN_RS09815 or SVEN_RS04390 or SVEN_RS14785 or SVEN_RS30945 or SVEN_RS09090 or SVEN_RS10985 or SVEN_RS02390 or SVEN_RS29170 or SVEN_RS26830 or SVEN_RS30320 or SVEN_RS07245 or SVEN_RS29625 or SVEN_RS24335 or SVEN_RS20315 or SVEN_RS04390 or SVEN_RS10985 or SVEN_RS02390 or SVEN_RS30320

66. 3-hydroxyacyl-[acyl-carrier-protein] dehydratase (iso-C6:0)
   (R)-3-Hydroxyisohexanoyl-[acyl-carrier protein] => H2O + trans-isohex-2-enoyl-[acyl-carrier protein]  (cytoplasm)

67. enoyl-[acyl-carrier-protein] reductase (NADH) (iso-C6:0)
   H+ + trans-isohex-2-enoyl-[acyl-carrier protein] + Nicotinamide adenine dinucleotide - reduced => Nicotinamide adenine dinucleotide + Isohexanoyl-ACP (iso-C6:0ACP)  (cytoplasm)
   Genes: SVEN_RS07100 or SVEN_RS30705

68. 3-oxoacyl-[acyl-carrier-protein] synthase (iso-C8:0)
   H+ + Isohexanoyl-ACP (iso-C6:0ACP) + Malonyl-[acyl-carrier protein] => 3-Oxoisooctanoyl-[acyl-carrier protein] + acyl carrier protein + CO2  (cytoplasm)
   Genes: SVEN_RS10855 or SVEN_RS30915 or SVEN_RS33660 or SVEN_RS30710 or SVEN_RS10855 or SVEN_RS33655 or SVEN_RS30915 or SVEN_RS29670 or SVEN_RS33660 or SVEN_RS29650 or SVEN_RS30710

69. 3-oxoacyl-[acyl-carrier-protein] reductase (iso-C8:0)
   3-Oxoisooctanoyl-[acyl-carrier protein] + Nicotinamide adenine dinucleotide phosphate - reduced + H+ <=> (R)-3-Hydroxyisooctanoyl-[acyl-carrier protein] + Nicotinamide adenine dinucleotide phosphate  (cytoplasm)
   Genes: SVEN_RS05880 or SVEN_RS07770 or SVEN_RS07105 or SVEN_RS04390 or SVEN_RS30945 or SVEN_RS29680 or SVEN_RS08140 or SVEN_RS07770 or SVEN_RS08135 or SVEN_RS07105 or SVEN_RS09815 or SVEN_RS04390 or SVEN_RS14785 or SVEN_RS30945 or SVEN_RS09090 or SVEN_RS10985 or SVEN_RS02390 or SVEN_RS29170 or SVEN_RS26830 or SVEN_RS30320 or SVEN_RS07245 or SVEN_RS29625 or SVEN_RS24335 or SVEN_RS20315 or SVEN_RS04390 or SVEN_RS10985 or SVEN_RS02390 or SVEN_RS30320

70. 3-hydroxyacyl-[acyl-carrier-protein] dehydratase (iso-C8:0)
   (R)-3-Hydroxyisooctanoyl-[acyl-carrier protein] => trans-isooct-2-enoyl-[acyl-carrier protein] + H2O  (cytoplasm)

71. enoyl-[acyl-carrier-protein] reductase (NADH) (iso-C8:0)
   Nicotinamide adenine dinucleotide - reduced + trans-isooct-2-enoyl-[acyl-carrier protein] + H+ => Nicotinamide adenine dinucleotide + Isooctanoyl-ACP (iso-C8:0ACP)  (cytoplasm)
   Genes: SVEN_RS07100 or SVEN_RS30705

72. 3-oxoacyl-[acyl-carrier-protein] synthase (iso-C10:0)
   H+ + Isooctanoyl-ACP (iso-C8:0ACP) + Malonyl-[acyl-carrier protein] => 3-Oxoisodecanoyl-[acyl-carrier protein] + acyl carrier protein + CO2  (cytoplasm)
   Genes: SVEN_RS10855 or SVEN_RS30915 or SVEN_RS33660 or SVEN_RS30710 or SVEN_RS10855 or SVEN_RS33655 or SVEN_RS30915 or SVEN_RS29670 or SVEN_RS33660 or SVEN_RS29650 or SVEN_RS30710

73. 3-oxoacyl-[acyl-carrier-protein] reductase (iso-C10:0)
   H+ + Nicotinamide adenine dinucleotide phosphate - reduced + 3-Oxoisodecanoyl-[acyl-carrier protein] <=> Nicotinamide adenine dinucleotide phosphate + (R)-3-Hydroxyisodecanoyl-[acyl-carrier protein]  (cytoplasm)
   Genes: SVEN_RS05880 or SVEN_RS07770 or SVEN_RS07105 or SVEN_RS04390 or SVEN_RS30945 or SVEN_RS29680 or SVEN_RS08140 or SVEN_RS07770 or SVEN_RS08135 or SVEN_RS07105 or SVEN_RS09815 or SVEN_RS04390 or SVEN_RS14785 or SVEN_RS30945 or SVEN_RS09090 or SVEN_RS10985 or SVEN_RS02390 or SVEN_RS29170 or SVEN_RS26830 or SVEN_RS30320 or SVEN_RS07245 or SVEN_RS29625 or SVEN_RS24335 or SVEN_RS20315 or SVEN_RS04390 or SVEN_RS10985 or SVEN_RS02390 or SVEN_RS30320

74. 3-hydroxyacyl-[acyl-carrier-protein] dehydratase (iso-C10:0)
   (R)-3-Hydroxyisodecanoyl-[acyl-carrier protein] => trans-isodec-2-enoyl-[acyl-carrier protein] + H2O  (cytoplasm)

75. enoyl-[acyl-carrier-protein] reductase (NADH) (iso-C10:0)
   Nicotinamide adenine dinucleotide - reduced + trans-isodec-2-enoyl-[acyl-carrier protein] + H+ => Isodecanoyl-ACP (iso-C10:0ACP) + Nicotinamide adenine dinucleotide  (cytoplasm)
   Genes: SVEN_RS07100 or SVEN_RS30705

76. 3-oxoacyl-[acyl-carrier-protein] synthase (iso-C12:0)
   H+ + Isodecanoyl-ACP (iso-C10:0ACP) + Malonyl-[acyl-carrier protein] => 3-Oxoisododecanoyl-[acyl-carrier protein] + acyl carrier protein + CO2  (cytoplasm)
   Genes: SVEN_RS10855 or SVEN_RS30915 or SVEN_RS33660 or SVEN_RS30710 or SVEN_RS10855 or SVEN_RS33655 or SVEN_RS30915 or SVEN_RS29670 or SVEN_RS33660 or SVEN_RS29650 or SVEN_RS30710

77. 3-oxoacyl-[acyl-carrier-protein] reductase (iso-C12:0)
   H+ + Nicotinamide adenine dinucleotide phosphate - reduced + 3-Oxoisododecanoyl-[acyl-carrier protein] <=> (R)-3-Hydroxyisododecanoyl-[acyl-carrier protein] + Nicotinamide adenine dinucleotide phosphate  (cytoplasm)
   Genes: SVEN_RS05880 or SVEN_RS07770 or SVEN_RS07105 or SVEN_RS04390 or SVEN_RS30945 or SVEN_RS29680 or SVEN_RS08140 or SVEN_RS07770 or SVEN_RS08135 or SVEN_RS07105 or SVEN_RS09815 or SVEN_RS04390 or SVEN_RS14785 or SVEN_RS30945 or SVEN_RS09090 or SVEN_RS10985 or SVEN_RS02390 or SVEN_RS29170 or SVEN_RS26830 or SVEN_RS30320 or SVEN_RS07245 or SVEN_RS29625 or SVEN_RS24335 or SVEN_RS20315 or SVEN_RS04390 or SVEN_RS10985 or SVEN_RS02390 or SVEN_RS30320

78. 3-hydroxyacyl-[acyl-carrier-protein] dehydratase (iso-C12:0)
   (R)-3-Hydroxyisododecanoyl-[acyl-carrier protein] => trans-isododec-2-enoyl-[acyl-carrier protein] + H2O  (cytoplasm)

Subsystem: Cell Envelope Biosynthesis